A KEGG organism pathway
Organism: Vairimorpha necatrix (Eukaryotes > Fungi > Fungi incertae sedis > Microsporidia)
Genes are placed on KEGG's reference pathway by orthology. The organism may not use every step.
Only part of this genome's gene assignments is listed here.

[Reactions]
  3-Phospho-D-glyceroyl phosphate <=> D-Glyceraldehyde 3-phosphate. D-Glyceraldehyde 3-phosphate + Orthophosphate + NAD+ <=> 3-Phospho-D-glyceroyl phosphate + NADH + H+ (R01061, EC 1.2.1.12). Catalysed by glyceraldehyde 3-phosphate dehydrogenase (phosphorylating): VNE69_03315.
  D-Ribose 5-phosphate <=> D-Ribulose 5-phosphate (R01056, EC 5.3.1.6). Catalysed by ribose 5-phosphate isomerase A: VNE69_10095.
  Pyruvate <=> Acetyl-CoA. Pyruvate + CoA + NAD+ <=> Acetyl-CoA + CO2 + NADH + H+ (R00209, EC 1.2.1.104). Catalysed by pyruvate dehydrogenase E1 component subunit alpha: VNE69_12010.
  2-Phospho-D-glycerate <=> 3-Phospho-D-glycerate (R01518, EC 5.4.2.12). Catalysed by 2,3-bisphosphoglycerate-independent phosphoglycerate mutase: VNE69_07183.

Name of this pathway: Microbial metabolism in diverse environments - Vairimorpha necatrix
KEGG pathway vnx01120
Class: Pathway map
